Phenylalanine, tyrosine and tryptophan biosynthesis in Macrococcus caseolyticus (strain JCSC5402)
Subsystem of Path2Models BMID000000140841, a genome-scale metabolic model of Macrococcus caseolyticus (strain JCSC5402). It holds 17 reactions and 16 genes.
The model assigns no subsystems; reactions are grouped by the KEGG pathway of their KEGG reaction, so a group may be only a fragment of its pathway. Arrows are two-way because the pipeline did not curate directions.

1. L-tyrosine:2-oxoglutarate aminotransferase, EC 2.6.1.1, 2.6.1.5, 2.6.1.57, 2.6.1.9
   2-oxoglutarate + L-tyrosine zwitterion <=> 3-(4-hydroxyphenyl)pyruvate + L-glutamate  (intracellular)
   Genes: MCCL_0475
   KEGG R00734

2. L-Tyrosine:oxygen oxidoreductase (deaminating), EC 1.4.3.2
   H(+) + H2O + dioxygen + L-tyrosine zwitterion <=> H(+) + NH4(+) + 3-(4-hydroxyphenyl)pyruvate + hydrogen peroxide  (intracellular)
   Genes: MCCL_0475
   KEGG R00729

3. L-tyrosine:pyruvate aminotransferase, EC 2.6.1.58
   pyruvate + L-tyrosine zwitterion <=> 3-(4-hydroxyphenyl)pyruvate + L-alanine zwitterion  (intracellular)
   Genes: MCCL_0475
   KEGG R09254

4. L-phenylalanine:pyruvate aminotransferase, EC 2.6.1.58
   pyruvate + L-phenylalanine <=> keto-phenylpyruvate + L-alanine zwitterion  (intracellular)
   Genes: MCCL_0475
   KEGG R00692

5. L-Phenylalanine:2-oxoglutarate aminotransferase, EC 2.6.1.1, 2.6.1.24, 2.6.1.42, 2.6.1.5, 2.6.1.57, 2.6.1.58, 2.6.1.60, 2.6.1.7, 2.6.1.9
   2-oxoglutarate + L-phenylalanine <=> keto-phenylpyruvate + L-glutamate  (intracellular)
   Genes: MCCL_0475
   KEGG R00694

6. L-phenylalanine:NAD+ oxidoreductase (deaminating), EC 1.4.1.20, 1.4.1.9
   H2O + NAD(+) + L-phenylalanine <=> H(+) + NADH(2-) + NH4(+) + keto-phenylpyruvate  (intracellular)
   Genes: MCCL_0475
   KEGG R00688

7. shikimate:NAD+ 3-oxidoreductase, EC 1.1.1.-, 1.1.1.25, 1.1.1.282
   H(+) + NADH(2-) + 3-Dehydroshikimate <=> shikimate + NAD(+)  (intracellular)
   Genes: MCCL_1245
   KEGG R06847

8. ATP:shikimate 3-phosphotransferase, EC 2.7.1.71
   H(+) + 3-phosphoshikimate + ADP <=> ATP + shikimate  (intracellular)
   Genes: MCCL_1182 or MetaCyc_GI03_1193_MONOMER
   KEGG R02412

9. Shikimate:NADP+ 3-oxidoreductase, EC 1.1.1.25, 1.1.1.282
   H(+) + NADPH + 3-Dehydroshikimate <=> NADP(+) + shikimate  (intracellular)
   Genes: MCCL_1245 or MetaCyc_GI03_1256_MONOMER
   KEGG R02413

10. Shikimate:pyrroloquinoline-quinone 3-oxidoreductase, EC 1.1.5.8, 1.1.99.25
   3-Dehydroshikimate + pyrroloquinoline quinol(3-) <=> pyrroloquinoline quinone + shikimate  (intracellular)
   Genes: MCCL_1245
   KEGG R02415

11. L-Phenylalanine:oxygen oxidoreductase (deaminating), EC 1.4.3.2
   H2O + dioxygen + L-phenylalanine <=> NH4(+) + keto-phenylpyruvate + hydrogen peroxide  (intracellular)
   Genes: MCCL_0475
   KEGG R00689

12. Phosphoenolpyruvate:D-erythrose-4-phosphate C-(1-carboxyvinyl)transferase (phosphate hydrolysing, 2-carboxy-2-oxoethyl-forming), EC 2.5.1.54, 4.1.2.15
   H2O + D-erythrose 4-phosphate(2-) + phosphoenolpyruvate <=> 7-phospho-2-dehydro-3-deoxy-D-arabino-heptonate + phosphate  (intracellular)
   Genes: MCCL_1414 or MetaCyc_GI03_1427_MONOMER
   KEGG R01826

13. 2-Dehydro-3-deoxy-D-arabino-heptonate 7-phosphate phosphate-lyase (cyclyzing), EC 4.2.3.4, 4.6.1.3
   (-)-3-dehydroquinate + phosphate <=> 7-phospho-2-dehydro-3-deoxy-D-arabino-heptonate  (intracellular)
   Genes: MCCL_1118 or MetaCyc_GI03_1129_MONOMER
   KEGG R03083

14. 5-O-(1-Carboxyvinyl)-3-phosphoshikimate phosphate-lyase (chorismate-forming), EC 4.2.3.5
   chorismate(2-) + phosphate <=> 5-O-(1-carboxylatovinyl)-3-phosphonatoshikimate  (intracellular)
   Genes: MCCL_1119 or MetaCyc_GI03_1130_MONOMER
   KEGG R01714

15. Phosphoenolpyruvate:3-phosphoshikimate 5-O-(1-carboxyvinyl)-transferase, EC 2.5.1.19
   3-phosphoshikimate + phosphoenolpyruvate <=> 5-O-(1-carboxylatovinyl)-3-phosphonatoshikimate + phosphate  (intracellular)
   Genes: MCCL_1117 or MetaCyc_GI03_1128_MONOMER
   KEGG R03460

16. Chorismate pyruvatemutase, EC 5.4.99.5
   chorismate(2-) <=> prephenate  (intracellular)
   Genes: MCCL_1281 or MCCL_1414 or MetaCyc_GI03_1427_MONOMER
   KEGG R01715

17. 3-Dehydroquinate hydro-lyase, EC 4.2.1.10
   H2O + 3-Dehydroshikimate <=> (-)-3-dehydroquinate  (intracellular)
   Genes: MCCL_0532 or MetaCyc_GI03_545_MONOMER
   KEGG R03084